A KEGG organism pathway
Organism: Hydrogenibacillus sp. N12 (Prokaryotes > Bacteria > Bacilli > Hydrogenibacillus)
Derived from the reference map by orthology, which does not show that the pathway is active here.

[Reaction sequence 1]
Step 1: Pyruvate => (S)-2-Acetolactate. (S)-2-Acetolactate + CO2 <=> 2 Pyruvate (R00226, EC 2.2.1.6). Catalysed by acetolactate synthase I/II/III large subunit: ilvB (K2M58_07585); acetolactate synthase I/III small subunit: ilvN (K2M58_07580).
Step 2: (S)-2-Acetolactate <=> 3-Hydroxy-3-methyl-2-oxobutanoic acid (R05071, EC 1.1.1.86). Catalysed by ketol-acid reductoisomerase: ilvC (K2M58_07575).
Step 3: 3-Hydroxy-3-methyl-2-oxobutanoic acid => (R)-2,3-Dihydroxy-3-methylbutanoate. (R)-2,3-Dihydroxy-3-methylbutanoate + NADP+ <=> 3-Hydroxy-3-methyl-2-oxobutanoic acid + NADPH + H+ (R04440, EC 1.1.1.86). Catalysed by ketol-acid reductoisomerase: ilvC.
Alternative to steps 2-3: (S)-2-Acetolactate => (R)-2,3-Dihydroxy-3-methylbutanoate. (R)-2,3-Dihydroxy-3-methylbutanoate + NADP+ <=> (S)-2-Acetolactate + NADPH + H+ (R04439, EC 1.1.1.86). Catalysed by ketol-acid reductoisomerase: ilvC.
Step 4: (R)-2,3-Dihydroxy-3-methylbutanoate => 3-Methyl-2-oxobutanoic acid. (R)-2,3-Dihydroxy-3-methylbutanoate <=> 3-Methyl-2-oxobutanoic acid + H2O (R04441, EC 4.2.1.9). Catalysed by dihydroxy-acid dehydratase: ilvD (K2M58_07590).
Step 5: 3-Methyl-2-oxobutanoic acid <=> L-Valine. L-Valine + 2-Oxoglutarate <=> 3-Methyl-2-oxobutanoic acid + L-Glutamate (R01214, EC 2.6.1.42). Catalysed by branched-chain amino acid aminotransferase: ilvE (K2M58_07595).
Step 6: New starting compound: 2-Oxobutanoate => (S)-2-Aceto-2-hydroxybutanoate. Pyruvate + 2-Oxobutanoate <=> (S)-2-Aceto-2-hydroxybutanoate + CO2 (R08648, EC 2.2.1.6). Catalysed by acetolactate synthase I/II/III large subunit: ilvB; acetolactate synthase I/III small subunit: ilvN.
Step 7: (S)-2-Aceto-2-hydroxybutanoate <=> (R)-3-Hydroxy-3-methyl-2-oxopentanoate (R05069, EC 1.1.1.86). Catalysed by ketol-acid reductoisomerase: ilvC.
Step 8: (R)-3-Hydroxy-3-methyl-2-oxopentanoate => (R)-2,3-Dihydroxy-3-methylpentanoate. (R)-2,3-Dihydroxy-3-methylpentanoate + NADP+ <=> (R)-3-Hydroxy-3-methyl-2-oxopentanoate + NADPH + H+ (R05068, EC 1.1.1.86). Catalysed by ketol-acid reductoisomerase: ilvC.
Step 9: (R)-2,3-Dihydroxy-3-methylpentanoate => (S)-3-Methyl-2-oxopentanoic acid. (R)-2,3-Dihydroxy-3-methylpentanoate <=> (S)-3-Methyl-2-oxopentanoic acid + H2O (R05070, EC 4.2.1.9). Catalysed by dihydroxy-acid dehydratase: ilvD.
Step 10: (S)-3-Methyl-2-oxopentanoic acid <=> L-Isoleucine. L-Isoleucine + 2-Oxoglutarate <=> (S)-3-Methyl-2-oxopentanoic acid + L-Glutamate (R02199, EC 2.6.1.42). Catalysed by branched-chain amino acid aminotransferase: ilvE.

[Reaction sequence 2]
Step 1: L-Aspartate => 4-Phospho-L-aspartate. ATP + L-Aspartate <=> ADP + 4-Phospho-L-aspartate (R00480, EC 2.7.2.4). Catalysed by aspartate kinase: dapG (K2M58_04140), K2M58_06435, K2M58_08690.
Step 2: 4-Phospho-L-aspartate => L-Aspartate 4-semialdehyde. L-Aspartate 4-semialdehyde + Orthophosphate + NADP+ <=> 4-Phospho-L-aspartate + NADPH + H+ (R02291, EC 1.2.1.11). Catalysed by aspartate-semialdehyde dehydrogenase: K2M58_04135.
Step 3: L-Aspartate 4-semialdehyde => (2S,4S)-4-Hydroxy-2,3,4,5-tetrahydrodipicolinate. L-Aspartate 4-semialdehyde + Pyruvate <=> (2S,4S)-4-Hydroxy-2,3,4,5-tetrahydrodipicolinate + H2O (R10147, EC 4.3.3.7). Catalysed by 4-hydroxy-tetrahydrodipicolinate synthase: dapA (K2M58_04145), K2M58_04740, hpaI (K2M58_06400).
Step 4: (2S,4S)-4-Hydroxy-2,3,4,5-tetrahydrodipicolinate => 2,3,4,5-Tetrahydrodipicolinate. 2,3,4,5-Tetrahydrodipicolinate + NAD+ + H2O <=> (2S,4S)-4-Hydroxy-2,3,4,5-tetrahydrodipicolinate + NADH + H+ (R04198, EC 1.17.1.8). Catalysed by 4-hydroxy-tetrahydrodipicolinate reductase: dapB (K2M58_04595). Alternatively: 2,3,4,5-Tetrahydrodipicolinate + NADP+ + H2O <=> (2S,4S)-4-Hydroxy-2,3,4,5-tetrahydrodipicolinate + NADPH + H+ (R04199, EC 1.17.1.8). Catalysed by 4-hydroxy-tetrahydrodipicolinate reductase: dapB.
Step 5: 2,3,4,5-Tetrahydrodipicolinate => L-2-Amino-6-oxoheptanedioate. L-2-Amino-6-oxoheptanedioate <=> 2,3,4,5-Tetrahydrodipicolinate + H2O (R04336). Non-enzymatic.
Step 6: L-2-Amino-6-oxoheptanedioate => meso-2,6-Diaminoheptanedioate. meso-2,6-Diaminoheptanedioate + NADP+ + H2O <=> L-2-Amino-6-oxoheptanedioate + Ammonia + NADPH + H+ (R02755, EC 1.4.1.16). Catalysed by diaminopimelate dehydrogenase: K2M58_03845.
Step 7: meso-2,6-Diaminoheptanedioate => L-Lysine. meso-2,6-Diaminoheptanedioate <=> L-Lysine + CO2 (R00451, EC 4.1.1.20). Catalysed by diaminopimelate decarboxylase: lysA (K2M58_06445).

[Reaction sequence 3]
Step 1: Phosphoenolpyruvate + D-Erythrose 4-phosphate => 2-Dehydro-3-deoxy-D-arabino-heptonate 7-phosphate. Phosphoenolpyruvate + D-Erythrose 4-phosphate + H2O <=> 2-Dehydro-3-deoxy-D-arabino-heptonate 7-phosphate + Orthophosphate (R01826, EC 2.5.1.54). Catalysed by 3-deoxy-7-phosphoheptulonate synthase / chorismate mutase: K2M58_03550.
Step 2: 2-Dehydro-3-deoxy-D-arabino-heptonate 7-phosphate => 3-Dehydroquinate. 2-Dehydro-3-deoxy-D-arabino-heptonate 7-phosphate <=> 3-Dehydroquinate + Orthophosphate (R03083, EC 4.2.3.4). Catalysed by 3-dehydroquinate synthase: aroB (K2M58_08355).
Step 3: 3-Dehydroquinate => 3-Dehydroshikimate. 3-Dehydroquinate <=> 3-Dehydroshikimate + H2O (R03084, EC 4.2.1.10). Catalysed by 3-dehydroquinate dehydratase II: aroQ (K2M58_06740).
Step 4: 3-Dehydroshikimate => Shikimate. Shikimate + NADP+ <=> 3-Dehydroshikimate + NADPH + H+ (R02413, EC 1.1.1.25). Catalysed by shikimate dehydrogenase: K2M58_05175.
Step 5: Shikimate => Shikimate 3-phosphate. ATP + Shikimate <=> ADP + Shikimate 3-phosphate (R02412, EC 2.7.1.71). Catalysed by shikimate kinase: K2M58_05790.
Step 6: Shikimate 3-phosphate => 5-O-(1-Carboxyvinyl)-3-phosphoshikimate. Phosphoenolpyruvate + Shikimate 3-phosphate <=> Orthophosphate + 5-O-(1-Carboxyvinyl)-3-phosphoshikimate (R03460, EC 2.5.1.19). Catalysed by 3-phosphoshikimate 1-carboxyvinyltransferase: aroA (K2M58_04535).
Step 7: 5-O-(1-Carboxyvinyl)-3-phosphoshikimate => Chorismate. 5-O-(1-Carboxyvinyl)-3-phosphoshikimate <=> Chorismate + Orthophosphate (R01714, EC 4.2.3.5). Catalysed by chorismate synthase: aroC (K2M58_08360).

[Reaction sequence 4]
Step 1: Glycerone phosphate <=> D-Glyceraldehyde 3-phosphate. D-Glyceraldehyde 3-phosphate <=> Glycerone phosphate (R01015, EC 5.3.1.1). Catalysed by triosephosphate isomerase (TIM): tpiA (K2M58_10975).
Step 2: D-Glyceraldehyde 3-phosphate <=> 3-Phospho-D-glyceroyl phosphate. D-Glyceraldehyde 3-phosphate + Orthophosphate + NAD+ <=> 3-Phospho-D-glyceroyl phosphate + NADH + H+ (R01061, EC 1.2.1.12). Catalysed by glyceraldehyde 3-phosphate dehydrogenase (phosphorylating): gap (K2M58_03110), gap (K2M58_10200), gap (K2M58_10985).
Step 3: 3-Phospho-D-glyceroyl phosphate <=> 3-Phospho-D-glycerate. ATP + 3-Phospho-D-glycerate <=> ADP + 3-Phospho-D-glyceroyl phosphate (R01512, EC 2.7.2.3). Catalysed by phosphoglycerate kinase: K2M58_10980.
Step 4: 3-Phospho-D-glycerate <=> 2-Phospho-D-glycerate. 2-Phospho-D-glycerate <=> 3-Phospho-D-glycerate (R01518, EC 5.4.2.12). Catalysed by 2,3-bisphosphoglycerate-independent phosphoglycerate mutase: gpmI (K2M58_10970).
Step 5: 2-Phospho-D-glycerate <=> Phosphoenolpyruvate. 2-Phospho-D-glycerate <=> Phosphoenolpyruvate + H2O (R00658, EC 4.2.1.11). Catalysed by enolase 1/2/3: eno (K2M58_10965).
Step 6: Phosphoenolpyruvate => Pyruvate. ATP + Pyruvate <=> ADP + Phosphoenolpyruvate (R00200, EC 2.7.1.40). Catalysed by pyruvate kinase: pyk (K2M58_10260).

[Reaction sequence 5]
Step 1: L-Aspartate => 4-Phospho-L-aspartate. Reaction R00480 (dapG, K2M58_06435, K2M58_08690), as in step 1 of reaction sequence 2.
Step 2: 4-Phospho-L-aspartate => L-Aspartate 4-semialdehyde. Reaction R02291 (K2M58_04135), as in step 2 of reaction sequence 2.
Step 3: L-Aspartate 4-semialdehyde => L-Homoserine. L-Homoserine + NAD+ <=> L-Aspartate 4-semialdehyde + NADH + H+ (R01773, EC 1.1.1.3). Catalysed by homoserine dehydrogenase: K2M58_12135. Alternatively: L-Homoserine + NADP+ <=> L-Aspartate 4-semialdehyde + NADPH + H+ (R01775, EC 1.1.1.3). Catalysed by homoserine dehydrogenase: K2M58_12135.
Step 4: L-Homoserine => O-Phospho-L-homoserine. ATP + L-Homoserine <=> ADP + O-Phospho-L-homoserine (R01771, EC 2.7.1.39). Catalysed by homoserine kinase: thrB (K2M58_04980).
Step 5: O-Phospho-L-homoserine => L-Threonine. O-Phospho-L-homoserine + H2O <=> L-Threonine + Orthophosphate (R01466, EC 4.2.3.1). Catalysed by threonine synthase: thrC (K2M58_04975).

[Reaction sequence 6]
Step 1: L-Glutamate => N-Acetyl-L-glutamate. Acetyl-CoA + L-Glutamate <=> CoA + N-Acetyl-L-glutamate (R00259, EC 2.3.1.1). Catalysed by glutamate N-acetyltransferase / amino-acid N-acetyltransferase: argJ (K2M58_06900).
Step 2: N-Acetyl-L-glutamate => N-Acetyl-L-glutamate 5-phosphate. ATP + N-Acetyl-L-glutamate <=> ADP + N-Acetyl-L-glutamate 5-phosphate (R02649, EC 2.7.2.8). Catalysed by acetylglutamate kinase: argB (K2M58_06895).
Step 3: N-Acetyl-L-glutamate 5-phosphate => N-Acetyl-L-glutamate 5-semialdehyde. N-Acetyl-L-glutamate 5-semialdehyde + Orthophosphate + NADP+ <=> N-Acetyl-L-glutamate 5-phosphate + NADPH + H+ (R03443, EC 1.2.1.38). Catalysed by N-acetyl-gamma-glutamyl-phosphate reductase: argC (K2M58_06905).
Step 4: N-Acetyl-L-glutamate 5-semialdehyde => N-Acetylornithine. N-Acetylornithine + 2-Oxoglutarate <=> N-Acetyl-L-glutamate 5-semialdehyde + L-Glutamate (R02283, EC 2.6.1.11). Catalysed by acetylornithine/N-succinyldiaminopimelate aminotransferase: K2M58_06890.
Step 5: N-Acetylornithine => L-Ornithine. N-Acetylornithine + L-Glutamate <=> L-Ornithine + N-Acetyl-L-glutamate (R02282, EC 2.3.1.35). Catalysed by glutamate N-acetyltransferase / amino-acid N-acetyltransferase: argJ.

[Reaction sequence 7]
Step 1: D-Fructose 6-phosphate + D-Glyceraldehyde 3-phosphate <=> D-Erythrose 4-phosphate + D-Xylulose 5-phosphate (R01067, EC 2.2.1.1). Catalysed by transketolase: tkt (K2M58_03145).
Step 2: D-Erythrose 4-phosphate + D-Fructose 6-phosphate <=> Sedoheptulose 7-phosphate + D-Glyceraldehyde 3-phosphate. Sedoheptulose 7-phosphate + D-Glyceraldehyde 3-phosphate <=> D-Erythrose 4-phosphate + D-Fructose 6-phosphate (R08575, EC 2.2.1.2). Catalysed by transaldolase: fsa (K2M58_12175).
Step 3: Sedoheptulose 7-phosphate + D-Glyceraldehyde 3-phosphate <=> D-Ribose 5-phosphate + D-Xylulose 5-phosphate (R01641, EC 2.2.1.1). Catalysed by transketolase: tkt.
Step 4: D-Xylulose 5-phosphate <=> D-Ribulose 5-phosphate. D-Ribulose 5-phosphate <=> D-Xylulose 5-phosphate (R01529, EC 5.1.3.1). Catalysed by ribulose-phosphate 3-epimerase: rpe (K2M58_03120), rpe (K2M58_06940).
Step 5: D-Ribulose 5-phosphate <=> D-Ribose 5-phosphate. D-Ribose 5-phosphate <=> D-Ribulose 5-phosphate (R01056, EC 5.3.1.6). Catalysed by ribose 5-phosphate isomerase B: rpiB (K2M58_03035).

[Reaction sequence 8]
Step 1: Oxaloacetate + Acetyl-CoA => Citrate. Citrate + CoA <=> Acetyl-CoA + H2O + Oxaloacetate (R00351, EC 2.3.3.1, 2.3.3.5). Catalysed by citrate synthase: mmgD (K2M58_08960); 2-methylcitrate synthase: K2M58_10250.
Step 2: Citrate => Isocitrate. Citrate <=> cis-Aconitate + H2O (R01325, EC 4.2.1.3). Catalysed by aconitate hydratase A / 2-methylisocitrate dehydratase: acnA (K2M58_09320). Then: Isocitrate <=> cis-Aconitate + H2O (R01900, EC 4.2.1.3). Catalysed by aconitate hydratase A / 2-methylisocitrate dehydratase: acnA. Alternatively: Citrate <=> Isocitrate (R01324, EC 4.2.1.3). Catalysed by aconitate hydratase A / 2-methylisocitrate dehydratase: acnA.
Step 3: Isocitrate => 2-Oxoglutarate. Isocitrate + NADP+ <=> Oxalosuccinate + NADPH + H+ (R01899, EC 1.1.1.42). Catalysed by isocitrate dehydrogenase: icd (K2M58_10245). Then: Oxalosuccinate <=> 2-Oxoglutarate + CO2 (R00268, EC 1.1.1.42). Catalysed by isocitrate dehydrogenase: icd. Alternatively: Isocitrate + NADP+ <=> 2-Oxoglutarate + CO2 + NADPH + H+ (R00267, EC 1.1.1.42). Catalysed by isocitrate dehydrogenase: icd.

[Reaction sequence 9]
Step 1: L-Glutamate => L-Glutamyl 5-phosphate. ATP + L-Glutamate <=> ADP + L-Glutamyl 5-phosphate (R00239, EC 2.7.2.11). Catalysed by glutamate 5-kinase: proB (K2M58_06020).
Step 2: L-Glutamyl 5-phosphate => L-Glutamate 5-semialdehyde. L-Glutamate 5-semialdehyde + Orthophosphate + NADP+ <=> L-Glutamyl 5-phosphate + NADPH + H+ (R03313, EC 1.2.1.41). Catalysed by glutamate-5-semialdehyde dehydrogenase: K2M58_06015.
Step 3: L-Glutamate 5-semialdehyde => (S)-1-Pyrroline-5-carboxylate. L-Glutamate 5-semialdehyde <=> (S)-1-Pyrroline-5-carboxylate + H2O (R03314). Non-enzymatic.
Step 4: (S)-1-Pyrroline-5-carboxylate => L-Proline. L-Proline + NADP+ <=> (S)-1-Pyrroline-5-carboxylate + NADPH + H+ (R01251, EC 1.5.1.2). Catalysed by pyrroline-5-carboxylate reductase: proC (K2M58_10350).

[Reaction sequence 10]
Step 1: Carbamoyl phosphate + L-Ornithine => L-Citrulline. Carbamoyl phosphate + L-Ornithine <=> Orthophosphate + L-Citrulline (R01398, EC 2.1.3.3). Catalysed by ornithine carbamoyltransferase: argF (K2M58_06880).
Step 2: L-Citrulline + L-Aspartate => N-(L-Arginino)succinate. ATP + L-Citrulline + L-Aspartate <=> AMP + Diphosphate + N-(L-Arginino)succinate (R01954, EC 6.3.4.5). Catalysed by argininosuccinate synthase: K2M58_06875.
Step 3: N-(L-Arginino)succinate => L-Arginine + Fumarate. N-(L-Arginino)succinate <=> Fumarate + L-Arginine (R01086, EC 4.3.2.1). Catalysed by argininosuccinate lyase: argH (K2M58_06870).

[Reaction sequence 11]
Step 1: L-Serine => O-Acetyl-L-serine. L-Serine + Acetyl-CoA <=> O-Acetyl-L-serine + CoA (R00586, EC 2.3.1.30). Catalysed by serine O-acetyltransferase: cysE (K2M58_00515).
Step 2: O-Acetyl-L-serine + Hydrogen sulfide => L-Cysteine. O-Acetyl-L-serine + Hydrogen sulfide <=> L-Cysteine + Acetate (R00897, EC 2.5.1.47). Catalysed by cysteine synthase: cysK (K2M58_04045).

[Reaction sequence 12 (genes listed for only part of it)]
Step 1: L-Aspartate => 4-Phospho-L-aspartate. Reaction R00480 (dapG, K2M58_06435, K2M58_08690), as in step 1 of reaction sequence 2.
Step 2: 4-Phospho-L-aspartate => L-Aspartate 4-semialdehyde. Reaction R02291 (K2M58_04135), as in step 2 of reaction sequence 2.
Step 3: L-Aspartate 4-semialdehyde => L-Homoserine. Reaction R01773 (K2M58_12135), as in step 3 of reaction sequence 5. Alternatively: Reaction R01775 (K2M58_12135), as in step 3 of reaction sequence 5.
Step 4: L-Homoserine => O-Succinyl-L-homoserine. Succinyl-CoA + L-Homoserine <=> CoA + O-Succinyl-L-homoserine (R01777, EC 2.3.1.46). Catalysed by homoserine O-acetyltransferase/O-succinyltransferase: K2M58_03680.
Step 5: O-Succinyl-L-homoserine => L-Cystathionine. Reaction R03260. No gene is listed for this step.
Step 6: From the product of step 3: L-Homoserine => O-Phospho-L-homoserine. Reaction R01771 (thrB), as in step 4 of reaction sequence 5.
Step 7: O-Phospho-L-homoserine => L-Cystathionine. Reaction R13363. No gene is listed for this step.
Step 8: L-Cystathionine => L-Homocysteine. L-Cystathionine + H2O <=> L-Homocysteine + Ammonia + Pyruvate (R01286, EC 4.4.1.13). Catalysed by cysteine-S-conjugate beta-lyase: K2M58_02485.
Step 9: L-Homocysteine => L-Methionine. 5-Methyltetrahydrofolate + L-Homocysteine <=> Tetrahydrofolate + L-Methionine (R00946, EC 2.1.1.13). Catalysed by methionine synthase / methylenetetrahydrofolate reductase (NADH): K2M58_02460. Alternatively: 5-Methyltetrahydropteroyltri-L-glutamate + L-Homocysteine <=> Tetrahydropteroyltri-L-glutamate + L-Methionine (R04405, EC 2.1.1.14). Catalysed by 5-methyltetrahydropteroyltriglutamate--homocysteine methyltransferase: metE (K2M58_02465).

[Reaction sequence 13]
Step 1: 5-Phospho-alpha-D-ribose 1-diphosphate => 1-(5-Phospho-D-ribosyl)-ATP. 1-(5-Phospho-D-ribosyl)-ATP + Diphosphate <=> ATP + 5-Phospho-alpha-D-ribose 1-diphosphate (R01071, EC 2.4.2.17). Catalysed by ATP phosphoribosyltransferase: hisG (K2M58_11075); ATP phosphoribosyltransferase regulatory subunit: K2M58_11080.
Step 2: 1-(5-Phospho-D-ribosyl)-ATP => Phosphoribosyl-AMP. 1-(5-Phospho-D-ribosyl)-ATP + H2O <=> Phosphoribosyl-AMP + Diphosphate (R04035, EC 3.6.1.31). Catalysed by phosphoribosyl-AMP cyclohydrolase / phosphoribosyl-ATP pyrophosphohydrolase: hisI (K2M58_11060).
Step 3: Phosphoribosyl-AMP => 5-(5-Phospho-D-ribosylaminoformimino)-1-(5-phosphoribosyl)-imidazole-4-carboxamide. Phosphoribosyl-AMP + H2O <=> 5-(5-Phospho-D-ribosylaminoformimino)-1-(5-phosphoribosyl)-imidazole-4-carboxamide (R04037, EC 3.5.4.19). Catalysed by phosphoribosyl-AMP cyclohydrolase / phosphoribosyl-ATP pyrophosphohydrolase: hisI.
Step 4: 5-(5-Phospho-D-ribosylaminoformimino)-1-(5-phosphoribosyl)-imidazole-4-carboxamide <=> N-(5'-Phospho-D-1'-ribulosylformimino)-5-amino-1-(5''-phospho-D-ribosyl)-4-imidazolecarboxamide (R04640, EC 5.3.1.16). Catalysed by phosphoribosylformimino-5-aminoimidazole carboxamide ribotide isomerase: hisA (K2M58_11070).
Step 5: N-(5'-Phospho-D-1'-ribulosylformimino)-5-amino-1-(5''-phospho-D-ribosyl)-4-imidazolecarboxamide => D-erythro-1-(Imidazol-4-yl)glycerol 3-phosphate. N-(5'-Phospho-D-1'-ribulosylformimino)-5-amino-1-(5''-phospho-D-ribosyl)-4-imidazolecarboxamide + L-Glutamine <=> D-erythro-1-(Imidazol-4-yl)glycerol 3-phosphate + 1-(5'-Phosphoribosyl)-5-amino-4-imidazolecarboxamide + L-Glutamate (R04558, EC 4.3.2.10). Catalysed by imidazole glycerol-phosphate synthase subunit HisF: K2M58_11065.
Step 6: D-erythro-1-(Imidazol-4-yl)glycerol 3-phosphate => 3-(Imidazol-4-yl)-2-oxopropyl phosphate. D-erythro-1-(Imidazol-4-yl)glycerol 3-phosphate <=> 3-(Imidazol-4-yl)-2-oxopropyl phosphate + H2O (R03457, EC 4.2.1.19). Catalysed by imidazoleglycerol-phosphate dehydratase: K2M58_11050.
Step 7: 3-(Imidazol-4-yl)-2-oxopropyl phosphate => L-Histidinol phosphate. L-Histidinol phosphate + 2-Oxoglutarate <=> 3-(Imidazol-4-yl)-2-oxopropyl phosphate + L-Glutamate (R03243, EC 2.6.1.9). Catalysed by histidinol-phosphate aminotransferase: hisC (K2M58_04525).
Step 8: L-Histidinol phosphate => L-Histidinol. L-Histidinol phosphate + H2O <=> L-Histidinol + Orthophosphate (R03013, EC 3.1.3.15). Catalysed by histidinol-phosphatase (PHP family): K2M58_06935.
Step 9: L-Histidinol => L-Histidinal. L-Histidinol + NAD+ <=> L-Histidinal + NADH + H+ (R03012, EC 1.1.1.23). Catalysed by histidinol dehydrogenase: hisD (K2M58_11055).
Step 10: L-Histidinal => L-Histidine. L-Histidinal + H2O + NAD+ <=> L-Histidine + NADH + H+ (R01163, EC 1.1.1.23). Catalysed by histidinol dehydrogenase: hisD.

[Reaction sequence 14]
Step 1: Chorismate => Anthranilate. Chorismate + Ammonia <=> Anthranilate + Pyruvate + H2O (R00985, EC 4.1.3.27). Catalysed by anthranilate synthase component I: K2M58_04495. Alternatively: Chorismate + L-Glutamine <=> Anthranilate + Pyruvate + L-Glutamate (R00986, EC 4.1.3.27). Catalysed by anthranilate synthase component I: K2M58_04495.
Step 2: Anthranilate => N-(5-Phospho-D-ribosyl)anthranilate. N-(5-Phospho-D-ribosyl)anthranilate + Diphosphate <=> Anthranilate + 5-Phospho-alpha-D-ribose 1-diphosphate (R01073, EC 2.4.2.18). Catalysed by anthranilate phosphoribosyltransferase: trpD (K2M58_04500).
Step 3: N-(5-Phospho-D-ribosyl)anthranilate <=> 1-(2-Carboxyphenylamino)-1-deoxy-D-ribulose 5-phosphate (R03509, EC 5.3.1.24). Catalysed by phosphoribosylanthranilate isomerase: K2M58_04510.
Step 4: 1-(2-Carboxyphenylamino)-1-deoxy-D-ribulose 5-phosphate => Indoleglycerol phosphate. 1-(2-Carboxyphenylamino)-1-deoxy-D-ribulose 5-phosphate <=> Indoleglycerol phosphate + CO2 + H2O (R03508, EC 4.1.1.48). Catalysed by indole-3-glycerol phosphate synthase: trpC (K2M58_04505).
Step 5: Indoleglycerol phosphate => L-Tryptophan. L-Serine + Indoleglycerol phosphate <=> L-Tryptophan + D-Glyceraldehyde 3-phosphate + H2O (R02722, EC 4.2.1.20). Catalysed by tryptophan synthase alpha chain: trpA (K2M58_04520); tryptophan synthase beta chain: trpB (K2M58_04515); tryptophan synthase beta chain: K2M58_01560.

[Reaction sequence 15]
Step 1: Chorismate <=> Prephenate (R01715, EC 5.4.99.5). Catalysed by chorismate mutase: K2M58_04970; 3-deoxy-7-phosphoheptulonate synthase / chorismate mutase: K2M58_03550.
Step 2: Prephenate => Phenylpyruvate. Prephenate <=> Phenylpyruvate + H2O + CO2 (R01373, EC 4.2.1.51). Catalysed by prephenate dehydratase: pheA (K2M58_04985).
Step 3: Phenylpyruvate => L-Phenylalanine. L-Phenylalanine + 2-Oxoglutarate <=> Phenylpyruvate + L-Glutamate (R00694, EC 2.6.1.1, 2.6.1.9). Catalysed by aspartate aminotransferase: K2M58_07100; histidinol-phosphate aminotransferase: hisC.

[Reaction sequence 16]
Step 1: Chorismate => Prephenate. Reaction R01715 (K2M58_04970, K2M58_03550), as in step 1 of reaction sequence 15.
Step 2: Prephenate => 3-(4-Hydroxyphenyl)pyruvate. Prephenate + NAD+ <=> 3-(4-Hydroxyphenyl)pyruvate + CO2 + NADH + H+ (R01728, EC 1.3.1.12). Catalysed by prephenate dehydrogenase: K2M58_04530.
Step 3: 3-(4-Hydroxyphenyl)pyruvate => L-Tyrosine. L-Tyrosine + 2-Oxoglutarate <=> 3-(4-Hydroxyphenyl)pyruvate + L-Glutamate (R00734, EC 2.6.1.1, 2.6.1.9). Catalysed by aspartate aminotransferase: K2M58_07100; histidinol-phosphate aminotransferase: hisC.

[Reaction sequence 17 (genes listed for only part of it)]
Step 1: Pyruvate => (R)-2-Methylmalate. Reaction R07399. No gene is listed for this step.
Step 2: (R)-2-Methylmalate => 2-Methylmaleate. (R)-2-Methylmalate <=> 2-Methylmaleate + H2O (R03896, EC 4.2.1.35). Catalysed by 3-isopropylmalate/(R)-2-methylmalate dehydratase large subunit: leuC (K2M58_07560); 3-isopropylmalate/(R)-2-methylmalate dehydratase small subunit: leuD (K2M58_07555).
Step 3: 2-Methylmaleate => D-erythro-3-Methylmalate. 2-Methylmaleate + H2O <=> D-erythro-3-Methylmalate (R03898, EC 4.2.1.35). Catalysed by 3-isopropylmalate/(R)-2-methylmalate dehydratase large subunit: leuC; 3-isopropylmalate/(R)-2-methylmalate dehydratase small subunit: leuD.
Step 4: D-erythro-3-Methylmalate => 2-Oxobutanoate. 2-Oxobutanoate + CO2 + NADH + H+ <=> D-erythro-3-Methylmalate + NAD+ (R00994, EC 1.1.1.85). Catalysed by 3-isopropylmalate dehydrogenase: leuB (K2M58_07565).

[Reaction sequence 18 (genes listed for only part of it)]
Step 1: D-Ribulose 5-phosphate + Formaldehyde <=> D-arabino-Hex-3-ulose 6-phosphate. Reaction R05338. No gene is listed for this step.
Step 2: D-arabino-Hex-3-ulose 6-phosphate <=> D-Fructose 6-phosphate. Reaction R05339. No gene is listed for this step.
Step 3: D-Fructose 6-phosphate <=> D-Fructose 1,6-bisphosphate. ATP + D-Fructose 6-phosphate <=> ADP + D-Fructose 1,6-bisphosphate (R00756, EC 2.7.1.11). Catalysed by 6-phosphofructokinase 1: pfkA (K2M58_10265).
Step 4: D-Fructose 1,6-bisphosphate <=> D-Glyceraldehyde 3-phosphate. D-Fructose 1,6-bisphosphate <=> Glycerone phosphate + D-Glyceraldehyde 3-phosphate (R01068, EC 4.1.2.13). Catalysed by fructose-bisphosphate aldolase, class II: K2M58_03100, fba (K2M58_12180).

[Further reactions]
N-Succinyl-2-L-amino-6-oxoheptanedioate => N-Succinyl-LL-2,6-diaminoheptanedioate. N-Succinyl-LL-2,6-diaminoheptanedioate + 2-Oxoglutarate <=> N-Succinyl-2-L-amino-6-oxoheptanedioate + L-Glutamate (R04475, EC 2.6.1.17). Catalysed by acetylornithine/N-succinyldiaminopimelate aminotransferase: K2M58_06890.
L-Threonine => 2-Oxobutanoate. L-Threonine <=> 2-Oxobutanoate + Ammonia (R00996, EC 4.3.1.19). Catalysed by threonine dehydratase: K2M58_01985, ilvA (K2M58_07550).
L-Methionine => S-Adenosyl-L-methionine. Orthophosphate + Diphosphate + S-Adenosyl-L-methionine <=> ATP + L-Methionine + H2O (R00177, EC 2.5.1.6). Catalysed by S-adenosylmethionine synthetase: metK (K2M58_11520).
L-Arginine => L-Ornithine + Urea. L-Arginine + H2O <=> L-Ornithine + Urea (R00551, EC 3.5.3.1). Catalysed by arginase: rocF (K2M58_00975).
3-Phospho-D-glycerate <=> 3-Phosphonooxypyruvate. 3-Phospho-D-glycerate + NAD+ <=> 3-Phosphonooxypyruvate + NADH + H+ (R01513, EC 1.1.1.95). Catalysed by D-3-phosphoglycerate dehydrogenase / 2-oxoglutarate reductase: serA (K2M58_05745).
L-Arogenate => L-Phenylalanine. L-Arogenate <=> L-Phenylalanine + H2O + CO2 (R00691, EC 4.2.1.51). Catalysed by prephenate dehydratase: pheA.
D-Ribose 5-phosphate => 5-Phospho-alpha-D-ribose 1-diphosphate. ATP + D-Ribose 5-phosphate <=> AMP + 5-Phospho-alpha-D-ribose 1-diphosphate (R01049, EC 2.7.6.1). Catalysed by ribose-phosphate pyrophosphokinase: K2M58_00270.
L-Aspartate 4-semialdehyde => L-2,4-Diaminobutanoate. L-Glutamate + L-Aspartate 4-semialdehyde <=> 2-Oxoglutarate + L-2,4-Diaminobutanoate (R06977, EC 2.6.1.76). Catalysed by diaminobutyrate-2-oxoglutarate transaminase: ectB (K2M58_09925).
Pyruvate => Oxaloacetate. ATP + Pyruvate + HCO3- <=> ADP + Orthophosphate + Oxaloacetate (R00344, EC 6.4.1.1). Catalysed by pyruvate carboxylase: K2M58_04400.
3-Methyl-2-oxobutanoic acid => alpha-Isopropylmalate. alpha-Isopropylmalate + CoA <=> Acetyl-CoA + 3-Methyl-2-oxobutanoic acid + H2O (R01213, EC 2.3.3.13). Catalysed by 2-isopropylmalate synthase: K2M58_07570.
alpha-Isopropylmalate => (2R,3S)-3-Isopropylmalate. (2R,3S)-3-Isopropylmalate <=> alpha-Isopropylmalate (R10170, EC 4.2.1.33). Catalysed by 3-isopropylmalate/(R)-2-methylmalate dehydratase large subunit: leuC; 3-isopropylmalate/(R)-2-methylmalate dehydratase small subunit: leuD.
(2R,3S)-3-Isopropylmalate => 4-Methyl-2-oxopentanoate. (2R,3S)-3-Isopropylmalate + NAD+ <=> 4-Methyl-2-oxopentanoate + CO2 + NADH + H+ (R10052, EC 1.1.1.85). Catalysed by 3-isopropylmalate dehydrogenase: leuB.
L-Aspartate <=> Oxaloacetate. L-Aspartate + 2-Oxoglutarate <=> Oxaloacetate + L-Glutamate (R00355, EC 2.6.1.1). Catalysed by aspartate aminotransferase: K2M58_07100.
L-Aspartate => L-Asparagine. ATP + L-Aspartate + L-Glutamine + H2O <=> AMP + Diphosphate + L-Asparagine + L-Glutamate (R00578, EC 6.3.5.4). Catalysed by asparagine synthase (glutamine-hydrolysing): K2M58_01580, K2M58_10675.
Glycine <=> L-Serine. 5,10-Methylenetetrahydrofolate + Glycine + H2O <=> Tetrahydrofolate + L-Serine (R00945, EC 2.1.2.1). Catalysed by glycine hydroxymethyltransferase: K2M58_12115.
L-Serine => Pyruvate. L-Serine <=> Pyruvate + Ammonia (R00220, EC 4.3.1.19). Catalysed by threonine dehydratase: K2M58_01985, ilvA.
(S)-1-Pyrroline-5-carboxylate => L-Proline. L-Proline + NAD+ <=> (S)-1-Pyrroline-5-carboxylate + NADH + H+ (R01248, EC 1.5.1.2). Catalysed by pyrroline-5-carboxylate reductase: proC.
O-Phospho-L-serine => L-Cysteine. O-Phospho-L-serine + Hydrogen sulfide <=> L-Cysteine + Orthophosphate (R07274, EC 2.5.1.47). Catalysed by cysteine synthase: cysK.
L-Histidinol => L-Histidine. L-Histidinol + 2 NAD+ + H2O <=> L-Histidine + 2 NADH + 2 H+ (R01158, EC 1.1.1.23). Catalysed by histidinol dehydrogenase: hisD.
L-Leucine <=> 4-Methyl-2-oxopentanoate. L-Leucine + 2-Oxoglutarate <=> 4-Methyl-2-oxopentanoate + L-Glutamate (R01090, EC 2.6.1.42). Catalysed by branched-chain amino acid aminotransferase: ilvE.

This pathway is Biosynthesis of amino acids - Hydrogenibacillus sp. N12.
KEGG pathway hyi01230
Class: Pathway map

[Modules complete in this genome]
Lysine biosynthesis, DAP dehydrogenase pathway, aspartate => lysine (M00526)
Valine/isoleucine biosynthesis, pyruvate => valine / 2-oxobutanoate => isoleucine (M00019)
Cysteine biosynthesis, serine => cysteine (M00021)
Shikimate pathway, phosphoenolpyruvate + erythrose-4P => chorismate (M00022)
Ornithine biosynthesis, glutamate => ornithine (M00028)
Ectoine biosynthesis, aspartate => ectoine (M00033)
Citrate cycle, first carbon oxidation, oxaloacetate => 2-oxoglutarate (M00010)
Glycolysis, core module involving three-carbon compounds (M00002)
PRPP biosynthesis, ribose-5P => PRPP (M00005)
Pentose phosphate pathway, non-oxidative phase, fructose-6P => ribose-5P (M00007)
Proline biosynthesis, glutamate => proline (M00015)
Threonine biosynthesis, aspartate => homoserine => threonine (M00018)
Isoleucine biosynthesis, threonine => 2-oxobutanoate => isoleucine (M00570)
Leucine biosynthesis, 2-oxoisovalerate => 2-oxoisocaproate (M00432)
Arginine biosynthesis, ornithine => arginine (M00844)
